Cardiolipin Biosynthesis CL(18:1(11Z)/18:3(9Z,12Z,15Z)/20:0/20:1(13Z)) (SMP0081854, PW082870)

Organism: Arabidopsis thaliana
Category: Metabolite Pathway / Metabolic

Reactions
1. NADH + Dihydroxyacetone phosphate + Hydrogen Ion => NAD + Glycerol 3-phosphate; enzyme: Glycerol-3-phosphate dehydrogenase [NAD(+)], chloroplastic (DHAPRD)
2. Glycerol 3-phosphate + cis-Vaccenoyl-CoA => Coenzyme A + LPA(18:1(11Z)/0:0); enzyme: glycerol-3-phosphate acyltransferase 1 (GPAT1)
3. alpha-Linolenoyl-CoA + LPA(18:1(11Z)/0:0) => Coenzyme A + PA(18:1(11Z)/18:3(9Z,12Z,15Z)); enzyme: 1-acyl-sn-glycerol-3-phosphate acyltransferase 3 (LPAT3)
4. Transport: PA(18:1(11Z)/18:3(9Z,12Z,15Z)) [Mitochondrial Outer Membrane] => PA(18:1(11Z)/18:3(9Z,12Z,15Z)) [Mitochondrial Inner Membrane]
5. Cytidine triphosphate + PA(18:1(11Z)/18:3(9Z,12Z,15Z)) => CDP-DG(18:1(11Z)/18:3(9Z,12Z,15Z)) + Pyrophosphate; enzyme: Phosphatidate cytidylyltransferase 1 (CDS1); EC 2.7.7.41
6. CDP-DG(18:1(11Z)/18:3(9Z,12Z,15Z)) + Glycerol 3-phosphate => Cytidine monophosphate + PGP(18:1(11Z)/18:3(9Z,12Z,15Z)); enzyme: CDP-diacylglycerol--glycerol-3-phosphate 3-phosphatidyltransferase 1, chloroplastic (PGP1); EC 2.7.8.5
7. Water + PGP(18:1(11Z)/18:3(9Z,12Z,15Z)) => PG(18:1(11Z)/18:3(9Z,12Z,15Z)) + Phosphate; enzyme: Putative dual specificity protein phosphatase DSP8 (AT2G35680)
8. PG(18:1(11Z)/18:3(9Z,12Z,15Z)) + CDP-DG(20:0/20:1(13Z)) => Cytidine monophosphate + CL(18:1(11Z)/18:3(9Z,12Z,15Z)/20:0/20:1(13Z)); enzyme: Cardiolipin synthase (CMP-forming), mitochondrial (CLS)

Linked pathways
Glycolysis via Dihydroxyacetone phosphate

Proteins
Cardiolipin synthase (CMP-forming), mitochondrial (CLS, Q93YW7); Phosphatidate cytidylyltransferase 1 (CDS1, O04928); 1-acyl-sn-glycerol-3-phosphate acyltransferase 3 (LPAT3, Q9SYC8); Putative dual specificity protein phosphatase DSP8 (AT2G35680, Q9ZQP1); glycerol-3-phosphate acyltransferase 1 (GPAT1, Q9SHJ5); CDP-diacylglycerol--glycerol-3-phosphate 3-phosphatidyltransferase 1, chloroplastic (PGP1, O80952); Glycerol-3-phosphate dehydrogenase [NAD(+)] 1, chloroplastic (DHAPRD, Q9SCX9)

Metabolites
CDP-DG(18:1(11Z)/18:3(9Z,12Z,15Z)); CDP-DG(20:0/20:1(13Z)); CL(18:1(11Z)/18:3(9Z,12Z,15Z)/20:0/20:1(13Z)); Coenzyme A; Cytidine monophosphate; Cytidine triphosphate; Dihydroxyacetone phosphate; Glycerol 3-phosphate; Hydrogen Ion; LPA(18:1(11Z)/0:0); NAD; NADH; PA(18:1(11Z)/18:3(9Z,12Z,15Z)); PG(18:1(11Z)/18:3(9Z,12Z,15Z)); PGP(18:1(11Z)/18:3(9Z,12Z,15Z)); Phosphate; Pyrophosphate; Water; alpha-Linolenoyl-CoA; cis-Vaccenoyl-CoA

Summary
Cardiolipin (CL) is an important component of the inner mitochondrial membrane, and it is essential for the optimal function of numerous enzymes that are involved in mitochondrial energy metabolism (Wikipedia). Cardiolipin biosynthesis occurs mainly in the mitochondria. All membrane-localized enzymes are coloured dark green in the image. First, dihydroxyacetone phosphate (or glycerone phosphate) from glycolysis is used by the chloroplastic enzyme glycerol-3-phosphate dehydrogenase [NAD(+)] to synthesize sn-glycerol 3-phosphate. Second, the mitochondrial enzyme glycerol-3-phosphate acyltransferase esterifies an acyl-group to the sn-1 position of sn-glycerol 3-phosphate to form 1-acyl-sn-glycerol 3-phosphate (lysophosphatidic acid or LPA). Third, the enzyme 1-acyl-sn-glycerol-3-phosphate acyltransferase converts LPA into phosphatidic acid (PA or 1,2-diacyl-sn-glycerol 3-phosphate) by esterifying an acyl-group to the sn-2 position of the glycerol backbone. PA is then transferred to the inner mitochondrial membrane to continue cardiolipin synthesis. Fourth, magnesium-dependent phosphatidate cytidylyltransferase catalyzes the conversion of PA into CDP-diacylglycerol. Fifth, CDP-diacylglycerol--glycerol-3-phosphate 3-phosphatidyltransferase synthesizes phosphatidylglycerophosphate (PGP). Sixth, phosphatidylglycerophosphatase and protein-tyrosine phosphatase dephosphorylates PGP to form phosphatidylglycerol (PG). Last, cardiolipin synthase catalyzes the synthesis of cardiolipin by transferring a phosphatidyl group from a second CDP-diacylglycerol to PG. It requires a divalent metal cation cofactor.

References
PMID 22409430, PMID 22303259, PMID 9628582, PMID 27862469, PMID 14593172, PMID 12897259, PMID 11130712, PMID 14993207, PMID 9085581, PMID 12068104, PMID 10617197